Cell wall biosynthesis in Enterococcus faecium 7330519 3
Subsystem of AGORA2 Enterococcus faecium 7330519 3, a genome-scale metabolic model of Enterococcus faecium 7330519 3, version 2.01. It holds 57 reactions and 25 genes.

- N-Acetyl-beta-D-mannosaminyl-1,4-N-acetyl-D- glucosaminyldiphosphoundecaprenol + 45 CDPglycerol <-> 45 CMP + 45 proton + Prenol-45n teichoic acid in the cytosol. CDP-glycerol polyglycerophosphate glycerophosphotransferase, no gene assigned.
- 45 D-alanine + 45 ATP + Prenol-45n teichoic acid -> 45 AMP + 45 Water + 45 Diphosphate + Prenol-45n teichoic acid-alanine substituted in the cytosol. D-alanine-polyphosphoribitol ligase, encoded by SE9_RS14975 and SE9_RS14980 and SE9_RS14970 and (SE9_RS14985 or SE9_RS14990).
- Peptidoglycan polymer (n-1 subunits) + Prenol-45n teichoic acid-alanine substituted <-> glycerol teichoic acid (n=45), linked, D-ala substituted + Undecaprenyl phosphate in the cytosol. Teichoic acid D-alanine substituted export, encoded by SE9_RS14565 and SE9_RS14560.
- UDP-N-acetyl-alpha-D-glucosamine(2-) + Undecaprenyl phosphate -> UMP + Undecaprenyl diphospho N-acetyl-glucosamine in the cytosol. UDP-N-acetylglucosamine:undecaprenylphosphate N-acetylglucosamine -1-phosphate transferase (EC 2.7.8.33), encoded by SE9_RS14615.
- Water + 30 UDP-N-acetyl-D-galactosamine(2-) + 30 UDPglucose <-> minor teichoic acid (acetylgalactosamine glucose phosphate, n=30) + 30 UDP + 30 UMP in the cytosol. Minor teichoic acid synthesis (n=30), no gene assigned.
- UDP-N-acetylmuramoyl-L-alanyl-gamma-D-glutamyl-L-lysyl-D-alanyl-D-alanine + Undecaprenyl phosphate -> Undecaprenyl-diphospho-N-acetylmuramoyl-L-alanyl-gamma-D-glutamyl-L-lysyl-D-alanyl-D-alanine + UMP in the cytosol. phospho-N-acetylmuramoyl-pentapeptide-transferase (gamma-glutamate) (EC 2.7.8.13), encoded by SE9_RS14775.
- Undecaprenyl-diphospho-N-acetylmuramoyl-L-alanyl-gamma-D-glutamyl-L-lysyl-D-alanyl-D-alanine + UDP-N-acetyl-alpha-D-glucosamine(2-) -> proton + Undecaprenyl-diphospho-N-acetylmuramoyl-(N-acetylglucosamine)-L-alanyl-gamma-D-glutamyl-L-lysyl-D-alanyl-D-alanine + UDP in the cytosol. UDP-N-acetylglucosamine-N-acetylmuramyl-(pentapeptide)pyrophosphoryl-undecaprenol N-acetylglucosamine transferase (EC 2.4.1.227), encoded by SE9_RS14765.
- ATP + Ammonium + Undecaprenyl-diphospho-N-acetylmuramoyl-(N-acetylglucosamine)-L-alanyl-gamma-D-glutamyl-L-lysyl-D-alanyl-D-alanine -> ADP + proton + hydrogenphosphate + Undecaprenyl-diphospho-N-acetylmuramoyl-(N-acetylglucosamine)-L-alanyl-D-isoglutaminyl-L-lysyl-D-alanyl-D-alanine in the cytosol. glutamine synthetase (uaaGgla) (EC 6.3.1.2), encoded by SE9_RS15165.
- Undecaprenyl phosphate + UDP-N-acetylmuramoyl-L-alanyl-D-glutamyl-meso-2,6-diaminopimeloyl-D-alanyl-D-alanine -> Undecaprenyl-diphospho-N-acetylmuramoyl-L-alanyl-D-glutamyl-meso-2,6-diaminopimeloyl-D-alanyl-D-alanine + UMP in the cytosol. phospho-N-acetylmuramoyl-pentapeptide-transferase (meso-2,6-diaminopimelate) (EC 2.7.8.13), encoded by SE9_RS14775.
- UDP-N-acetyl-alpha-D-glucosamine(2-) + Undecaprenyl-diphospho-N-acetylmuramoyl-L-alanyl-D-glutamyl-meso-2,6-diaminopimeloyl-D-alanyl-D-alanine -> proton + Undecaprenyl-diphospho-N-acetylmuramoyl-(N-acetylglucosamine)-L-ala-D-glu-meso-2,6-diaminopimeloyl-D-ala-D-ala + UDP in the cytosol. UDP-N-acetylglucosamine-N-acetylmuramyl-(pentapeptide)pyrophosphoryl-undecaprenol N-acetylglucosamine transferase (EC 2.4.1.227), encoded by SE9_RS14765.
- ATP + Ammonium + Undecaprenyl-diphospho-N-acetylmuramoyl-(N-acetylglucosamine)-L-ala-D-glu-meso-2,6-diaminopimeloyl-D-ala-D-ala -> ADP + proton + hydrogenphosphate + Undecaprenyl-diphospho-N-acetylmuramoyl-(N-acetylglucosamine)-L-alanyl-D-glutaminyl-meso-2,6-diaminopimeloyl-D-alanyl-D-alanine in the cytosol. glutamine synthetase (uaagmda) (EC 6.3.1.2), encoded by SE9_RS15165.
- Peptidoglycan polymer (n-1 subunits) + proton + Undecaprenyl-diphospho-N-acetylmuramoyl-(N-acetylglucosamine)-L-ala-D-glu-meso-2,6-diaminopimeloyl-D-ala-D-ala -> Peptidoglycan polymer (n subunits) + Carbon dioxide + Undecaprenyl diphosphate in the cytosol. Peptidoglycan subunit synthesis, encoded by SE9_RS08440 or SE9_RS10245 or SE9_RS06345.
- Water + Undecaprenyl diphosphate -> proton + hydrogenphosphate + Undecaprenyl phosphate in the cytosol. undecaprenyl-diphosphatase (EC 3.6.1.27), encoded by SE9_RS08790.
- Peptidoglycan polymer (n-1 subunits) + Prenol-45n teichoic acid-glucose substituted <-> glycerol teichoic acid (n=45), linked, glucose substituted + Undecaprenyl phosphate in the cytosol. Teichoic acid glucose substituted export, encoded by SE9_RS14560 and SE9_RS14565.
- Peptidoglycan polymer (n-1 subunits) + Prenol-45n teichoic acid <-> glycerol teichoic acid (n=45), linked, unsubstituted + Undecaprenyl phosphate in the cytosol. Teichoic acid unsubstituted export, encoded by SE9_RS14560 and SE9_RS14565.
- Prenol-45n teichoic acid + 45 UDPglucose <-> 45 proton + Prenol-45n teichoic acid-glucose substituted + 45 UDP in the cytosol. Polyglycerol-phosphate alpha-glucosyltransferase, no gene assigned.
- Acetyl-CoA + D-Glucosamine 1-phosphate -> N-Acetyl-D-glucosamine 1-phosphate + Coenzyme A + proton in the cytosol. glucosamine-1-phosphate N-acetyltransferase (EC 2.3.1.157), encoded by 1157421.3.562_5_4.peg.
- ATP + Ammonium + Undecaprenyl-diphospho-N-acetylmuramoyl-(N-acetylglucosamine)-L-alanyl-D-glutamyl-L-lysyl-D-alanyl-D-alanine -> ADP + proton + hydrogenphosphate + Undecaprenyl-diphospho-N-acetylmuramoyl-(N-acetylglucosamine)-L-alanyl-D-glutaminyl-L-lysyl-D-alanyl-D-alanine in the cytosol. glutamine synthetase (uaaAgld) (EC 6.3.1.2), encoded by SE9_RS15165.
- Glycerol 3-phosphate + fa6coa,Iso-C16:0 CoA Isohexadecanoyl-CoA <-> 1-hexadecanoyl-sn-glycerol 3-phosphate + Coenzyme A in the cytosol. Hexadecanoyl(palmitoyl)-glycerol-3-phosphate O-acyltransferase, encoded by SE9_RS03720 and SE9_RS09305.
- 1,2-Diisoheptadecanoyl-sn-glycerol + UDPglucose <-> proton + Monoglucosyl-1,2 diisoheptadecanoylglycerol + UDP in the cytosol. isoheptadecanoyl-UDP-glucosyltransferase (monoglucosyl), no gene assigned.
- Monoglucosyl-1,2 diisoheptadecanoylglycerol + UDPglucose <-> Diglucosyl-1,2 diisoheptadecanoylglycerol + proton + UDP in the cytosol. isoheptadecanoyl-UDP-glucosyltransferase (diglucosyl), no gene assigned.
- 24 CDPglycerol + Diglucosyl-1,2 diisoheptadecanoylglycerol <-> 24 CMP + 24 proton + Isoheptadecanoyllipoteichoic acid (n=24), linked, unsubstituted in the cytosol. isoheptadecanoyl-lipoteichoic acid synthesis (n=24), linked, unsubstituted (EC 2.7.8.12), no gene assigned.
- Isoheptadecanoyllipoteichoic acid (n=24), linked, unsubstituted + 24 UDPglucose <-> 24 proton + Isoheptadecanoyllipoteichoic acid (n=24), linked, glucose substituted + 24 UDP in the cytosol. Isoheptadecanoyl-lipoteichoic acid synthesis n=24 linked glucose substituted, no gene assigned.
- 24 D-alanine + 24 ATP + Isoheptadecanoyllipoteichoic acid (n=24), linked, unsubstituted -> 24 AMP + 24 Water + Isoheptadecanoyllipoteichoic acid (n=24), linked, D-alanine substituted + 24 Diphosphate in the cytosol. Isoheptadecanoyl-lipoteichoic acid synthesis n=24 unlinked D-alanine substituted, encoded by SE9_RS14970.
- Isoheptadecanoyllipoteichoic acid (n=24), linked, unsubstituted + 24 UDP-N-acetyl-alpha-D-glucosamine(2-) <-> 24 proton + Isoheptadecanoyllipoteichoic acid (n=24), linked, N-acetyl-D-glucosamine + 24 UDP in the cytosol. isoheptadecanoyl-lipoteichoic acid synthesis (n=24), linked, N-acetylglucosamine substituted (EC 2.7.8.-), encoded by SE9_RS14615.
- D-Glucosamine 1-phosphate <-> D-Glucosamine 6-phosphate in the cytosol. phosphoglucosamine mutase (EC 5.4.2.10), encoded by 1157421.3.1777_3.peg or 1157421.3.782_3.peg.
- Glycerol 3-phosphate + Stearoyl-CoA (n-C18:0CoA) -> 1-octadecanoyl-sn-glycerol 3-phosphate + Coenzyme A in the cytosol. Stearoyl-glycerol-3-phosphate O-acyltransferase, encoded by SE9_RS03720 and SE9_RS09305.
- 1,2-Diacyl-sn-glycerol (dioctadecanoyl, n-C18:0) + UDPglucose -> proton + Monoglucosyl-1,2 distearoylglycerol + UDP in the cytosol. Stearoyl-UDP-glucosyltransferase monoglucosyl, no gene assigned.
- Monoglucosyl-1,2 distearoylglycerol + UDPglucose -> Diglucosyl-1,2 distearoylglycerol + proton + UDP in the cytosol. Stearoyl-UDP-glucosyltransferase diglucosyl, no gene assigned.
- 24 CDPglycerol + Diglucosyl-1,2 distearoylglycerol <-> 24 CMP + 24 proton + Stearoyllipoteichoic acid (n=24), linked, unsubstituted in the cytosol. stearoyl-lipoteichoic acid synthesis (n=24), linked, unsubstituted (EC 2.7.8.12), no gene assigned.
- Stearoyllipoteichoic acid (n=24), linked, unsubstituted + 24 UDPglucose <-> 24 proton + Stearoyllipoteichoic acid (n=24), linked, glucose substituted + 24 UDP in the cytosol. Stearoyl-lipoteichoic acsd synthesis n=24 linked glucose substituted, no gene assigned.
- 24 D-alanine + 24 ATP + Stearoyllipoteichoic acid (n=24), linked, unsubstituted -> 24 AMP + 24 Water + 24 Diphosphate + Stearoyllipoteichoic acid (n=24), linked, D-alanine substituted in the cytosol. Stearoyl-lipoteichoic acid synthesis n=24 unlinked D-alanine substituted, encoded by SE9_RS14970.
- Stearoyllipoteichoic acid (n=24), linked, unsubstituted + 24 UDP-N-acetyl-alpha-D-glucosamine(2-) <-> 24 proton + Stearoyllipoteichoic acid (n=24), linked, N-acetyl-D-glucosamine + 24 UDP in the cytosol. stearoyl-lipoteichoic acid synthesis (n=24), linked, N-acetylglucosamine substituted (EC 2.7.8.-), encoded by SE9_RS14615.
- Glycerol 3-phosphate + Tetradecanoyl-CoA (n-C14:0CoA) <-> 1-tetradecanoyl-sn-glycerol 3-phosphate + Coenzyme A in the cytosol. Tetradecanoyl-CoA(myristoyl)-glycerol-3-phosphate O-acyltransferase, encoded by SE9_RS09305 and SE9_RS03720.
- dTDP-4-dehydro-6-deoxy-alpha-D-glucose(2-) -> dTDP-4-dehydro-6-deoxy-L-mannose(2-) in the cytosol. DTDP-4-Dehydrorhamnose 3, 5-Epimerase (EC 5.1.3.13), encoded by SE9_RS14590.
- 24 CDPglycerol + Diglucosyl-1,2 dianteisoheptadecanoylglycerol <-> Anteisoheptadecanoyllipoteichoic acid (n=24), linked, unsubstituted + 24 CMP + 24 proton in the cytosol. anteisoheptadecanoyl-lipoteichoic acid synthesis (n=24), linked, unsubstituted (EC 2.7.8.12), no gene assigned.
- Anteisoheptadecanoyllipoteichoic acid (n=24), linked, unsubstituted + 24 UDPglucose <-> Anteisoheptadecanoyllipoteichoic acid (n=24), linked, glucose substituted + 24 proton + 24 UDP in the cytosol. Anteisoheptadecanoyl-lipoteichoic acid synthesis n=24 linked glucose substituted, no gene assigned.
- Anteisoheptadecanoyllipoteichoic acid (n=24), linked, unsubstituted + 24 D-alanine + 24 ATP -> Anteisoheptadecanoyllipoteichoic acid (n=24), linked, D-alanine substituted + 24 AMP + 24 Water + 24 Diphosphate in the cytosol. Anteisoheptadecanoyl-lipoteichoic acid synthesis n=24 unlinked D-alanine substituted, encoded by SE9_RS14970.
- Anteisoheptadecanoyllipoteichoic acid (n=24), linked, unsubstituted + 24 UDP-N-acetyl-alpha-D-glucosamine(2-) <-> Anteisoheptadecanoyllipoteichoic acid (n=24), linked, N-acetyl-D-glucosamine + 24 proton + 24 UDP in the cytosol. anteisoheptadecanoyl-lipoteichoic acid synthesis (n=24), linked, N-acetylglucosamine substituted (EC 2.7.8.-), encoded by SE9_RS14615.
- 24 D-alanine + 24 ATP + Myristoyllipoteichoic acid (n=24), linked, unsubstituted -> 24 AMP + 24 Water + Myristoyllipoteichoic acid (n=24), linked, D-alanine substituted + 24 Diphosphate in the cytosol. Myristoyl-lipoteichoic acid synthesis n=24 unlinked D-alanine substituted, encoded by SE9_RS14970.
- 24 D-alanine + 24 ATP + Palmitoyllipoteichoic acid (n=24), linked, unsubstituted -> 24 AMP + 24 Water + Palmitoyllipoteichoic acid (n=24), linked, D-alanine substituted + 24 Diphosphate in the cytosol. Palmitoyl-lipoteichoic acid synthesis n=24 unlinked D-alanine substituted, encoded by SE9_RS14970.
- Anteisopentadecanoyllipoteichoic acid (n=24), linked, unsubstituted + 24 D-alanine + 24 ATP -> Anteisopentadecanoyllipoteichoic acid (n=24), linked, D-alanine substituted + 24 AMP + 24 Water + 24 Diphosphate in the cytosol. Anteisopentadecanoyl-lipoteichoic acid synthesis n=24 unlinked D-alanine substituted, encoded by SE9_RS14970.
- 24 D-alanine + 24 ATP + Isotetradecanoyllipoteichoic acid (n=24), linked, unsubstituted -> 24 AMP + 24 Water + Isotetradecanoyllipoteichoic acid (n=24), linked, D-alanine substituted + 24 Diphosphate in the cytosol. Isotetradecanoyl-lipoteichoic acid synthesis n=24 unlinked D-alanine substituted, encoded by SE9_RS14970.
- 24 D-alanine + 24 ATP + Isopentadecanoyllipoteichoic acid (n=24), linked, unsubstituted -> 24 AMP + 24 Water + Isopentadecanoyllipoteichoic acid (n=24), linked, D-alanine substituted + 24 Diphosphate in the cytosol. Isopentadecanoyl-lipoteichoic acid synthesis n=24 unlinked D-alanine substituted, encoded by SE9_RS14970.
- 24 D-alanine + 24 ATP + Isohexadecanoyllipoteichoic acid (n=24), linked, unsubstituted -> 24 AMP + 24 Water + Isohexadecanoyllipoteichoic acid (n=24), linked, D-alanine substituted + 24 Diphosphate in the cytosol. Isohexadecanoyl-lipoteichoic acid synthesis n=24 unlinked D-alanine substituted, encoded by SE9_RS14970.
- Myristoyllipoteichoic acid (n=24), linked, unsubstituted + 24 UDP-N-acetyl-alpha-D-glucosamine(2-) <-> 24 proton + Myristoyllipoteichoic acid (n=24), linked, N-acetyl-D-glucosamine + 24 UDP in the cytosol. myristoyl-lipoteichoic acid synthesis (n=24), linked, N-acetylglucosamine substituted (EC 2.7.8.-), encoded by SE9_RS14615.
- Palmitoyllipoteichoic acid (n=24), linked, unsubstituted + 24 UDP-N-acetyl-alpha-D-glucosamine(2-) <-> 24 proton + Palmitoyllipoteichoic acid (n=24), linked, N-acetyl-D-glucosamine + 24 UDP in the cytosol. palmitoyl-lipoteichoic acid synthesis (n=24), linked, N-acetylglucosamine substituted (EC 2.7.8.-), encoded by SE9_RS14615.
- Anteisopentadecanoyllipoteichoic acid (n=24), linked, unsubstituted + 24 UDP-N-acetyl-alpha-D-glucosamine(2-) <-> Anteisopentadecanoyllipoteichoic acid (n=24), linked, N-acetyl-D-glucosamine + 24 proton + 24 UDP in the cytosol. anteisopentadecanoyl-lipoteichoic acid synthesis (n=24), linked, N-acetylglucosamine substituted (EC 2.7.8.-), encoded by SE9_RS14615.
- Isotetradecanoyllipoteichoic acid (n=24), linked, unsubstituted + 24 UDP-N-acetyl-alpha-D-glucosamine(2-) <-> 24 proton + Isotetradecanoyllipoteichoic acid (n=24), linked, N-acetyl-D-glucosamine + 24 UDP in the cytosol. isotetradecanoyl-lipoteichoic acid synthesis (n=24), linked, N-acetylglucosamine substituted (EC 2.7.8.-), encoded by SE9_RS14615.
- Isopentadecanoyllipoteichoic acid (n=24), linked, unsubstituted + 24 UDP-N-acetyl-alpha-D-glucosamine(2-) <-> 24 proton + Isopentadecanoyllipoteichoic acid (n=24), linked, N-acetyl-D-glucosamine + 24 UDP in the cytosol. isopentadecanoyl-lipoteichoic acid synthesis (n=24), linked, N-acetylglucosamine substituted (EC 2.7.8.-), encoded by SE9_RS14615.
- Isohexadecanoyllipoteichoic acid (n=24), linked, unsubstituted + 24 UDP-N-acetyl-alpha-D-glucosamine(2-) <-> 24 proton + Isohexadecanoyllipoteichoic acid (n=24), linked, N-acetyl-D-glucosamine + 24 UDP in the cytosol. isohexadecanoyl-lipoteichoic acid synthesis (n=24), linked, N-acetylglucosamine substituted (EC 2.7.8.-), encoded by SE9_RS14615.
- proton + Nicotinamide adenine dinucleotide phosphate - reduced + UDP-N-acetyl-3-O-(1-carboxyvinyl)-D-glucosamine -> Nicotinamide adenine dinucleotide phosphate + UDP-N-acetylmuramate in the cytosol. UDP-N-acetylenolpyruvoylglucosamine reductase (EC 1.1.1.158), encoded by SE9_RS10980.
- L-alanine + ATP + UDP-N-acetylmuramate -> ADP + proton + hydrogenphosphate + UDP-N-acetylmuramoyl-L-alanine in the cytosol. UDP-N-acetylmuramoyl-L-alanine synthetase (EC 6.3.2.8), encoded by SE9_RS07305.
- ATP + D-Glutamate + UDP-N-acetylmuramoyl-L-alanine -> ADP + proton + hydrogenphosphate + UDP-N-acetylmuramoyl-L-alanyl-D-glutamate in the cytosol. UDP-N-acetylmuramoyl-L-alanyl-D-glutamate synthetase (EC 6.3.2.9), encoded by SE9_RS14770.
- meso-2,6-Diaminoheptanedioate + ATP + UDP-N-acetylmuramoyl-L-alanyl-D-glutamate -> ADP + proton + hydrogenphosphate + UDP-N-acetylmuramoyl-L-alanyl-D-gamma-glutamyl-meso-2,6-diaminopimelate in the cytosol. UDP-N-acetylmuramoyl-L-alanyl-D-glutamyl-meso-2,6-diaminopimelate synthetase (EC 6.3.2.13), no gene assigned.
- D-Alanyl-D-alanine + ATP + UDP-N-acetylmuramoyl-L-alanyl-D-gamma-glutamyl-meso-2,6-diaminopimelate -> ADP + proton + hydrogenphosphate + UDP-N-acetylmuramoyl-L-alanyl-D-glutamyl-meso-2,6-diaminopimeloyl-D-alanyl-D-alanine in the cytosol. UDP-N-acetylmuramoyl-L-alanyl-D-glutamyl-meso-2,6-diaminopimeloyl-D-alanyl-D-alanine synthetase (EC 6.3.2.15), no gene assigned.
- Farnesyl diphosphate + 8 Isopentenyl diphosphate -> 8 Diphosphate + Undecaprenyl diphosphate in the cytosol. Undecaprenyl diphosphate synthase (EC 2.5.1.31), encoded by SE9_RS06775.

Genes: SE9_RS14615, SE9_RS14975, SE9_RS14980, SE9_RS14970, SE9_RS14985, SE9_RS14990, 1157421.3.562_5_4.peg, SE9_RS15165, SE9_RS03720, SE9_RS09305, SE9_RS14775, SE9_RS08440, SE9_RS10245, SE9_RS06345, 1157421.3.1777_3.peg, 1157421.3.782_3.peg, SE9_RS14590, SE9_RS14565, SE9_RS14560, SE9_RS14765, SE9_RS14770, SE9_RS07305, SE9_RS10980, SE9_RS08790, SE9_RS06775